AGORA2 Comamonas aquatica CJG: Pyrimidine catabolism
Organism: Comamonas aquatica CJG
10 reactions and 6 genes.

1. Beta-Ureidopropionase (D-3-Amino-Isobutanoate Forming)
   3-Ureidoisobutyrate + Water + 2 proton → D-3-Amino-isobutanoate + Carbon dioxide + Ammonium  (cytosol)
   Genes: MA05_RS14290 or MA05_RS12140

2. Cytosine Deaminase, EC 3.5.4.1
   cytosine + Water + proton → Ammonium + uracil  (cytosol)
   Genes: MA05_RS12570

3. DUTP Diphosphatase, EC 3.6.1.-, 3.6.1.23, 3.6.1.9
   dUTP + Water → dUMP + proton + Diphosphate  (cytosol)
   Genes: MA05_RS06720

4. 5-Nucleotidase (dUMP), EC 3.1.3.5, 3.1.3.89
   dUMP + Water → Deoxyuridine + hydrogenphosphate  (cytosol)
   Genes: MA05_RS04005 or MA05_RS13205

5. 5-Methylcytosine aminohydrolase, EC 3.5.4.1
   5-Methylcytosine + Water + proton → Ammonium + Thymine  (cytosol)
   Genes: MA05_RS12570

6. 5-Nucleotidase (UMP), EC 3.1.3.5
   Water + UMP → hydrogenphosphate + Uridine  (cytosol)
   Genes: MA05_RS04005

7. 5-Nucleotidase (dCMP), EC 3.1.3.5, 3.1.3.89
   dCMP + Water → Deoxycytidine + hydrogenphosphate  (cytosol)
   Genes: MA05_RS04005

8. 5-Nucleotidase (CMP), EC 3.1.3.5, 3.1.3.91
   CMP + Water → Cytidine + hydrogenphosphate  (cytosol)
   Genes: MA05_RS04005

9. 5-Nucleotidase (dTMP), EC 3.1.3.35, 3.1.3.5, 3.1.3.89
   dTMP + Water → hydrogenphosphate + Thymidine  (cytosol)
   Genes: MA05_RS04005

10. B-Ureidopropionase, EC 3.5.1.6
   N-carbamoyl-beta-alaninate + Water + 2 proton → beta-alanine + Carbon dioxide + Ammonium  (cytosol)
   Genes: MA05_RS12140 or MA05_RS14290